Tryptophan metabolism - Streptococcus pyogenes SSI-1 (serotype M3)
KEGG pathway sps00380
Organism: Streptococcus pyogenes SSI-1 (serotype M3) (Prokaryotes > Bacteria > Bacilli > Streptococcus)
Projected from a reference pathway through KEGG orthologs, so not all of it need apply to this organism.
Class: Metabolism > Amino acid metabolism

[Reactions]
(Indol-3-yl)acetamide => Indole-3-acetate. (Indol-3-yl)acetamide + H2O <=> Indole-3-acetate + Ammonia (R03096, EC 3.5.1.4). Catalysed by amidase: SPs1235.
2-Oxoadipate => Glutaryl-CoA. 2-Oxoadipate + CoA + NAD+ <=> Glutaryl-CoA + CO2 + NADH + H+ (R01933, EC 1.2.1.-). Catalysed by dihydrolipoyl dehydrogenase: SPs1189.
Acetoacetyl-CoA => Acetyl-CoA. 2 Acetyl-CoA <=> CoA + Acetoacetyl-CoA (R00238, EC 2.3.1.9). Catalysed by acetyl-CoA C-acetyltransferase: SPs0110, SPs0484, SPs1484.
